One subsystem of 39778.224 (emmamglass/PATHGENN), a genome-scale metabolic model of Veillonella dispar: 16 reactions and 10 genes.
The model file names no subsystems; reactions are grouped by the subsystem or pathway that their identifiers have in BiGG, VMH, KEGG or MetaCyc, so a group may be only a fragment of its pathway.
The model names genes by KEGG entries, such as vdn:NCTC11831_00087. These are probably homologs, not this organism's own genes.

reaction | equation | compartment | EC | gene rule | PMID
(2R,3S)-3-isopropylmalate:NAD+ oxidoreductase | 3-Isopropylmalate + NAD <=> 2-isopropyl-3-oxosuccinate + NADH + H+ | cytosol | 1.1.1.85 | vdn:NCTC11831_00087 | -
(R)-2,3-Dihydroxy-3-methylbutanoate:NADP+ oxidoreductase | NADP + 2,3-Dihydroxy-isovalerate <=> NADPH + H+ + 2-Oxo-3-hydroxyisovalerate | cytosol | 1.1.1.86 | vdn:NCTC11831_01543 | -
(S)-2-Acetolactate methylmutase | (2S)-2-hydroxy-2-methyl-3-oxobutanoate <=> 2-Oxo-3-hydroxyisovalerate | cytosol | 1.1.1.86, 5.4.99.3 | vdn:NCTC11831_01543 | -
(R)-2,3-Dihydroxy-3-methylpentanoate:NADP+ oxidoreductase | 2,3-Dihydroxy-3-methylvalerate + NADP <=> NADPH + H+ + (R)-3-Hydroxy-3-methyl-2-oxopentanoate | cytosol | 1.1.1.86 | vdn:NCTC11831_01543 | -
(S)-2-Aceto-2-hydroxybutanoate:NADP+ oxidoreductase (isomerizing) | 2-Aceto-2-hydroxybutanoate <=> (R)-3-Hydroxy-3-methyl-2-oxopentanoate | cytosol | 1.1.1.86, 5.4.99.3 | vdn:NCTC11831_01543 | -
(S)-2-acetolactate pyruvate-lyase (carboxylating) | 2 Pyruvate + H+ => CO2 + (2S)-2-hydroxy-2-methyl-3-oxobutanoate | cytosol | 2.2.1.6, 4.1.3.18 | vdn:NCTC11831_00508 or vdn:NCTC11831_00509 or vdn:NCTC11831_01546 or vdn:NCTC11831_01545 | -
(R)-2,3-Dihydroxy-3-methylbutanoate:NADP+ oxidoreductase (isomerizing) | (2S)-2-hydroxy-2-methyl-3-oxobutanoate + NADPH + H+ <=> (2R)-2,3-dihydroxy-3-methylbutanoate + NADP | cytosol | 1.1.1.86 | vdn:NCTC11831_01543 | -
(R)-2,3-Dihydroxy-3-methylbutanoate hydro-lyase | (2R)-2,3-dihydroxy-3-methylbutanoate => 3-Methyl-2-oxobutanoate + H2O | cytosol | 4.2.1.9 | vdn:NCTC11831_01548 | -
2-Isopropylmalate Synthase | H2O + Acetyl-CoA + 3-Methyl-2-oxobutanoate => CoA + H+ + 2-Isopropylmalate | cytosol | 2.3.3.13, 4.1.3.12 | vdn:NCTC11831_00084 | -
Isopropylmalate Isomerase | 2-Isopropylmalate <=> 2-Isopropylmaleate + H2O | cytosol | 4.2.1.33 | vdn:NCTC11831_00085 or vdn:NCTC11831_00086 | -
Isopropylmalate Isomerase | 3-Isopropylmalate <=> H2O + 2-Isopropylmaleate | cytosol | 4.2.1.33 | vdn:NCTC11831_00085 or vdn:NCTC11831_00086 | -
Dihydroxy-Acid Dehydratase | 2,3-Dihydroxy-3-methylvalerate => 3MOP + H2O | cytosol | 4.2.1.9 | vdn:NCTC11831_01548 | -
(R)-2-Methylmalate Hydro-Lyase | D-Citramalate <=> H2O + Citraconate | cytosol | 4.2.1.35 | vdn:NCTC11831_00085 or vdn:NCTC11831_00086 | -
2-methylmaleate hydratase | Citraconate + H2O <=> D-erythro-3-Methylmalate | cytosol | - | vdn:NCTC11831_00085 or vdn:NCTC11831_00086 | -
(2R,3S)-3-methylmalate:NAD+ oxidoreductase | D-erythro-3-Methylmalate + NAD => 2-Oxobutyrate + NADH + CO2 | cytosol | 1.1.1.85 | vdn:NCTC11831_00087 | -
Acetolactate Synthase | Pyruvate + H+ + 2-Oxobutyrate <=> CO2 + 2-Aceto-2-hydroxybutanoate | cytosol | 2.2.1.6 | vdn:NCTC11831_00508 or vdn:NCTC11831_00509 or vdn:NCTC11831_01546 or vdn:NCTC11831_01545 | -

Genes: vdn:NCTC11831_00087, vdn:NCTC11831_01543, vdn:NCTC11831_00508, vdn:NCTC11831_00509, vdn:NCTC11831_01546, vdn:NCTC11831_01545, vdn:NCTC11831_01548, vdn:NCTC11831_00085, vdn:NCTC11831_00086, vdn:NCTC11831_00084

Subsystem: Valine, leucine and isoleucine biosynthesis